One subsystem of Psychrobacter_sp_S10_bc08_testmultiplegenomes (TheMEMOLab/SalmonMicrobialGenomeAtlas_SMGA), a genome-scale metabolic model of an organism or community that the file does not name: 4 reactions and 4 genes.

1. O3-Acetyl-L-serine acetate-lyase (adding hydrogen sulfide), EC 2.5.1.47
   O-Acetyl-L-serine + thiosulfate(2-) <-> Acetate + S-sulfocysteine  (cytosol)
   Genes: Psychrobacter_sp._S10_bc08__testmultiplegenomes.RAST.CDS.358

2. sulfite reductase (NADPH2), EC 1.8.1.2
   3 H2O + Hydrogen sulfide + 3 NADP+ <-> 5 H+ + 3 NADPH + Sulfite  (cytosol)
   Genes: Psychrobacter_sp._S10_bc08__testmultiplegenomes.RAST.CDS.2219

3. AMP,sulfite:thioredoxin-disulfide oxidoreductase(adenosine-5-phosphosulfate-forming)
   H2O + Phosphoadenosine phosphosulfate + Reduced thioredoxin -> AMP + 2 H+ + phosphate + Sulfite + Oxidized thioredoxin  (cytosol)
   Genes: Psychrobacter_sp._S10_bc08__testmultiplegenomes.RAST.CDS.2217

4. Thioredoxin reductase (EC 1.8.1.9)
   H+ + NADPH + Oxidized thioredoxin <-> NADP+ + Reduced thioredoxin  (cytosol)
   Genes: Psychrobacter_sp._S10_bc08__testmultiplegenomes.RAST.CDS.304

Subsystem: Sulfur metabolism